Model Exported from COBRA Toolbox (emilpaulitz/PCM): MetaCyc:UDP-N-acetyl-D-glucosamine biosynthesis II
Organism: an organism or community that the file does not name
7 reactions and 1 gene.

reaction | equation | compartment | EC | gene rule | PMID
R00416: UTP:N-acetyl-alpha-D-glucosamine-1-phosphate uridylyltransferase | Uridine triphosphate + H+, proton + N-Acetyl-alpha-D-glucosamine 1-phosphate => Diphosphate, Pyrophosphate + UDP-N-acetyl-alpha-D-glucosamine | chloroplast | - | - | -
R00768: L-glutamine:D-fructose-6-phosphate isomerase (deaminating); | Glutamine + D-Fructose 6-phosphate => Glutamate + H+, proton + D-Glucosamine 6-phosphate | chloroplast | - | - | -
R00768_REV: L-glutamine:D-fructose-6-phosphate isomerase (deaminating); (reversible) | Glutamate + H+, proton + D-Glucosamine 6-phosphate => Glutamine + D-Fructose 6-phosphate | chloroplast | - | - | -
R02740_REV: alpha-D-Glucose 6-phosphate ketol-isomerase (reversible) | D-Fructose 6-phosphate => alpha-D-Glucose 6-phosphate | chloroplast | 5.3.1.9 | ATAre_6_4G31580 | -
R02740: alpha-D-Glucose 6-phosphate ketol-isomerase | alpha-D-Glucose 6-phosphate => D-Fructose 6-phosphate | chloroplast | 5.3.1.9 | ATAre_6_4G31580 | -
R08193: N-acetyl-D-glucosamine 1-phosphate 1,6-phosphomutase | N-Acetyl-D-glucosamine 6-phosphate => N-Acetyl-alpha-D-glucosamine 1-phosphate | chloroplast | - | - | -
R08193_REV: N-acetyl-D-glucosamine 1-phosphate 1,6-phosphomutase (reversible) | N-Acetyl-alpha-D-glucosamine 1-phosphate => N-Acetyl-D-glucosamine 6-phosphate | chloroplast | - | - | -